One subsystem of SRR9206027.asm1 (Gibbons-Lab/2021_microbiome_course_data), a genome-scale metabolic model of an organism or community that the file does not name: 7 reactions and 4 genes.
The model file names no subsystems; reactions are grouped by the subsystem or pathway that their identifiers have in BiGG, VMH, KEGG or MetaCyc, so a group may be only a fragment of its pathway.

reaction | equation | compartment | EC | gene rule | PMID
Dihydrodipicolinate reductase (NADH) reversible | 2,3-Dihydrodipicolinate + H+ + NADH => NAD+ + 2,3,4,5-Tetrahydrodipicolinate | cytosol | 1.3.1.26 | k141_65_11 | -
L-2,3,4,5-tetrahydrodipicolinate N2-acetyltransferase | Acetyl-CoA + H2O + 2,3,4,5-Tetrahydrodipicolinate <=> CoA + N-Acetyl-L-2-amino-6-oxopimelate | cytosol | 2.3.1.-, 2.3.1.89 | k141_161_46 | -
E N-acetyl-L,L-diaminopimelate aminotransferase | L-Glutamate + N-Acetyl-L-2-amino-6-oxopimelate <=> 2-Oxoglutarate + N6-Acetyl-LL-2,6-diaminoheptanedioate | cytosol | 2.6.1.- | k141_162_219 | -
AACT | Acetyl-CoA + 2-Oxoglutarate + H2O + 2 H+ <=> CoA + 2 Hydroxybutane 1 2 4 tricarboxylate C7H7O7 | cytosol | - | k141_134_2 | -
HCITI | 2 Hydroxybutane 1 2 4 tricarboxylate C7H7O7 <=> Homoisocitrate C7H7O7 | cytosol | - | - | -
HICITD | Homoisocitrate C7H7O7 + NAD+ <=> 2 Oxoadipate + CO2 + 3 H+ + NADH | cytosol | - | k141_134_2 | -
N-acetyl-L,L-diaminopimelate deacetylase | H2O + N6-Acetyl-LL-2,6-diaminoheptanedioate <=> LL-2,6-Diaminoheptanedioate + Acetate | cytosol | 3.5.1.47 | - | -

Subsystem: Lysine biosynthesis